# Selenocompound metabolism - Klebsiella ornithinolytica B6
KEGG pathway ror00450
Organism: Klebsiella ornithinolytica B6 (Prokaryotes > Bacteria > Enterobacteria > Klebsiella)
Projected from a reference pathway through KEGG orthologs, so not all of it need apply to this organism.
Class: Metabolism > Metabolism of other amino acids

Reactions
  L-Selenocysteine => L-Alanine + Hydrogen selenide. L-Selenocysteine + Reduced acceptor <=> Hydrogen selenide + L-Alanine + Acceptor (R03599, EC 4.4.1.16). Catalysed by cysteine desulfurase / selenocysteine lyase: RORB6_04200.
  Hydrogen selenide => Selenophosphoric acid. ATP + Hydrogen selenide + H2O <=> AMP + Selenophosphoric acid + Orthophosphate (R03595, EC 2.7.9.3). Catalysed by selenide, water dikinase: RORB6_08630.
  L-Seryl-tRNA(Sec) + Selenophosphoric acid => L-Selenocysteinyl-tRNA(Sec). L-Seryl-tRNA(Sec) + Selenophosphoric acid <=> L-Selenocysteinyl-tRNA(Sec) + Orthophosphate (R08219, EC 2.9.1.1). Catalysed by L-seryl-tRNA(Ser) seleniumtransferase: RORB6_16370, RORB6_19560.
  Selenate => Adenylyl selenate. ATP + Selenate <=> Diphosphate + Adenylyl selenate (R04929, EC 2.7.7.4). Catalysed by sulfate adenylyltransferase subunit 1: cysN (RORB6_23740); sulfate adenylyltransferase subunit 2: RORB6_23735.
  Se-Methyl-L-selenocysteine => Methaneselenol. Se-Methyl-L-selenocysteine + H2O <=> Pyruvate + Ammonia + Methaneselenol (R09366, EC 4.4.1.1). Catalysed by cystathionine gamma-lyase: RORB6_16910, RORB6_22300.
  L-Selenocysteine => L-Selenocystathionine. O-Phosphorylhomoserine + L-Selenocysteine <=> L-Selenocystathionine + Orthophosphate (R04944, EC 2.5.1.48). Catalysed by cystathionine gamma-synthase: RORB6_18140.
  L-Selenocystathionine => Selenohomocysteine. L-Selenocystathionine + H2O <=> Selenohomocysteine + Ammonia + Pyruvate (R04941, EC 4.4.1.13). Catalysed by cysteine-S-conjugate beta-lyase: RORB6_15620, RORB6_22185; cysteine-S-conjugate beta-lyase: RORB6_05185.
  Selenohomocysteine => L-Selenomethionine. Selenohomocysteine + 5-Methyltetrahydropteroyltri-L-glutamate <=> L-Selenomethionine + Tetrahydropteroyltri-L-glutamate (R09365, EC 2.1.1.13, 2.1.1.14). Catalysed by 5-methyltetrahydrofolate--homocysteine methyltransferase: metH (RORB6_17455); 5-methyltetrahydropteroyltriglutamate--homocysteine methyltransferase: RORB6_08885, RORB6_17760.
  L-Selenomethionine => Methaneselenol. L-Selenomethionine + H2O <=> Methaneselenol + Ammonia + 2-Oxobutanoate (R04770, EC 4.4.1.1). Catalysed by cystathionine gamma-lyase: RORB6_16910, RORB6_22300.
  L-Selenomethionine => Selenomethionyl-tRNA(Met). ATP + L-Selenomethionine + tRNA(Met) <=> AMP + Diphosphate + Selenomethionyl-tRNA(Met) (R04773, EC 6.1.1.10). Catalysed by methionyl-tRNA synthetase: metG (RORB6_01730).
  L-Selenocysteine => L-Selenocystathionine. O-Succinyl-L-homoserine + L-Selenocysteine <=> L-Selenocystathionine + Succinate (R04946, EC 2.5.1.48). Catalysed by cystathionine gamma-synthase: RORB6_18140.
  Selenate => Selenite. Selenite + H2O + Ferricytochrome c <=> Selenate + Ferrocytochrome c (R07229, EC 1.97.1.9). Catalysed by Tat-targeted selenate reductase subunit YnfE: RORB6_05570; putative selenate reductase: RORB6_04785.
  Selenite => Hydrogen selenide. Hydrogen selenide + 3 NADP+ + 3 H2O <=> Selenite + 3 NADPH + 5 H+ (R03596, EC 1.8.1.9). Catalysed by thioredoxin reductase (NADPH): RORB6_10560.
  Methylselenic acid => Methaneselenol. 2 NADPH + 2 H+ + Methylselenic acid <=> 2 NADP+ + 2 H2O + Methaneselenol (R09372, EC 1.8.1.9). Catalysed by thioredoxin reductase (NADPH): RORB6_10560.
